IGROV1_Zielinski_2017_core (PhysiCelldFBA/dfba_sbml_models): Lysine metabolism
Organism: Homo sapiens
6 reactions and 7 genes.
The model file names no subsystems; reactions are grouped by the subsystem or pathway that their identifiers have in BiGG, VMH, KEGG or MetaCyc, so a group may be only a fragment of its pathway.

1. L-2-aminoadipate shuttle (cytosol/mitochondria)
   L-2-Aminoadipate [cytosol] + 2-Oxoglutarate [mitochondrion] <=> 2-Oxoglutarate [cytosol] + L-2-Aminoadipate [mitochondrion]
   Genes: SLC25A21

2. 2-aminoadipate transaminase, irreversible
   L-2-Aminoadipate + 2-Oxoglutarate => 2-Oxoadipate + L-Glutamate  (cytosol)
   Genes: AADAT or AADAT

3. 2-Oxoadipate:lipoamde 2-oxidoreductase(decarboxylating and acceptor-succinylating) (mitochondria), EC 1.2.1.52, 1.2.4.2, 1.8.1.4
   2-Oxoadipate + CoA + NAD+ => CO2 + Glutaryl-CoA + NADH  (mitochondrion)
   Genes: (DLD and PDHX and DLST and OGDH) or (DLD and PDHX and DLST and OGDH)

4. saccharopine dehydrogenase (NADP, L-lysine forming), mitochondrial, EC 1.5.1.8
   2-Oxoglutarate + H+ + L-Lysine + NADH => H2O + NAD+ + L-Saccharopine  (mitochondrion)
   Genes: AASS

5. saccharopine dehydrogenase (NAD, L-glutamate forming), mitochondrial, EC 1.5.1.10, 1.5.1.9
   H2O + NAD+ + L-Saccharopine => L-2-Aminoadipate 6-semialdehyde + L-Glutamate + H+ + NADH  (mitochondrion)
   Genes: AASS

6. L-aminoadipate-semialdehyde dehydrogenase (NADH), mitochondrial, EC 1.2.1.31
   L-2-Aminoadipate 6-semialdehyde + H2O + NAD+ => L-2-Aminoadipate + 2 H+ + NADH  (mitochondrion)